MetaCyc:L-homoserine biosynthesis in an organism or community that the file does not name
Subsystem of Model Exported from COBRA Toolbox (emilpaulitz/PCM), a genome-scale metabolic model of an organism or community that the file does not name. It holds 5 reactions and 3 genes.

- Adenosine 5-triphosphate + Aspartate → Adenosine 5-diphosphate + Aspartyl-4-phosphate in the chloroplast. ATP:L-aspartate 4-phosphotransferase (EC 2.7.2.4), encoded by ATYo_0_3G11090.
- NADPH + H+, proton + Aspartyl-4-phosphate → NADP+ + Orthophosphate + Aspartate 4-semialdehyde in the chloroplast. L-Aspartate-4-semialdehyde:NADP+ oxidoreductase (phosphorylating) (reversible) (EC 1.2.1.11), no gene assigned.
- NADP+ + Orthophosphate + Aspartate 4-semialdehyde → NADPH + H+, proton + Aspartyl-4-phosphate in the chloroplast. L-Aspartate-4-semialdehyde:NADP+ oxidoreductase (phosphorylating) (EC 1.2.1.11), no gene assigned.
- Adenosine 5-triphosphate + Aspartate → Adenosine 5-diphosphate + Aspartyl-4-phosphate in the chloroplast. ATP:L-aspartate 4-phosphotransferase (EC 2.7.2.4), encoded by ATYo_0_4G27170.
- Adenosine 5-triphosphate + Aspartate → Adenosine 5-diphosphate + Aspartyl-4-phosphate in the chloroplast. ATP:L-aspartate 4-phosphotransferase (EC 2.7.2.4), encoded by ATYo_0_5G21060.

Genes: ATYo_0_3G11090, ATYo_0_4G27170, ATYo_0_5G21060